De Novo Triacylglycerol Biosynthesis TG(14:0/16:0/20:5(5Z,8Z,11Z,14Z,17Z)) (SMP0085482, PW086501)

Organism: Caenorhabditis elegans
Category: Metabolic

Summary
A triglyceride (TG, triacylglycerol, TAG, or triacylglyceride) is an ester derived from glycerol and three fatty acids. Triglycerides are the main constituents of body fat in humans and other animals, as well as vegetable fat (Wikipedia). De novo biosynthesis of triglycerides is also known as the phosphatidic acid pathway. All membrane-localized enzymes are coloured dark green in the image. First, dihydroxyacetone phosphate (or glycerone phosphate) from glycolysis is used by the cytoplasmic enzyme glycerol-3-phosphate dehydrogenase [NAD(+)] to synthesize sn-glycerol 3-phosphate. Second, the mitochondrial outer membrane enzyme glycerol-3-phosphate acyltransferase esterifies an acyl-group to the sn-1 position of sn-glycerol 3-phosphate to form 1-acyl-sn-glycerol 3-phosphate (lysophosphatidic acid or LPA). The next three steps are localized to the endoplasmic reticulum membrane. The enzyme 1-acyl-sn-glycerol-3-phosphate acyltransferase converts LPA into phosphatidic acid (1,2-diacyl-sn-glycerol 3-phosphate) by esterifying an acyl-group to the sn-2 position of the glycerol backbone. Next, phosphatidate phosphatase catalyzes the conversion of phosphatidic acid into diacylglycerol. Last, the enzyme diacylglycerol O-acyltransferase synthesizes triacylglycerol from diacylglycerol and a fatty acyl-CoA.

Steps
1. NADH + Dihydroxyacetone phosphate + Hydrogen Ion => NAD + Glycerol 3-phosphate; enzyme: Glycerol-3-phosphate dehydrogenase [NAD(+)], cytoplasmic (gpdh-2)
2. Tetradecanoyl-CoA + Glycerol 3-phosphate => Coenzyme A + LPA(14:0/0:0); enzyme: Probable glycerol-3-phosphate acyltransferase, mitochondrial (acl-6)
3. Transport: LPA(14:0/0:0) [Mitochondrial Outer Membrane] => LPA(14:0/0:0) [Endoplasmic Reticulum Membrane]
4. Palmityl-CoA + LPA(14:0/0:0) => Coenzyme A + PA(14:0/16:0); enzyme: Putative 1-acyl-sn-glycerol-3-phosphate acyltransferase acl-1 (acl-1)
5. Water + PA(14:0/16:0) => DG(14:0/16:0/0:0) + Phosphate; enzyme: LiPIN (Mammalian lipodystrophy associated) homolog (lpin-1)
6. Eicosapentaenoyl-CoA + DG(14:0/16:0/0:0) => Coenzyme A + TG(14:0/16:0/20:5(5Z,8Z,11Z,14Z,17Z)); enzyme: O-acyltransferase (mboa-2)

Linked pathways
Glycolysis via Dihydroxyacetone phosphate

Proteins
Probable glycerol-3-phosphate dehydrogenase 2 (gpdh-2, P34517); O-acyltransferase (mboa-2, Q9NCE1); LiPIN (Mammalian lipodystrophy associated) homolog (lpin-1, Q9XXT5); Putative 1-acyl-sn-glycerol-3-phosphate acyltransferase acl-1 (acl-1, Q93841); Probable glycerol-3-phosphate acyltransferase, mitochondrial (acl-6, Q22949)

Metabolites
Coenzyme A; DG(14:0/16:0/0:0); Dihydroxyacetone phosphate; Eicosapentaenoyl-CoA; Glycerol 3-phosphate; Hydrogen Ion; LPA(14:0/0:0); NAD; NADH; PA(14:0/16:0); Palmityl-CoA; Phosphate; TG(14:0/16:0/20:5(5Z,8Z,11Z,14Z,17Z)); Tetradecanoyl-CoA; Water